Enterobacter-Hormaechei (paromita98/RECONSTRUCTION-OF-GENOME-SCALE-METABOLIC-MODEL): L-tyrosine degradation IV (to 4-methylphenol)
Organism: Enterobacter hormaechei
3 reactions and 3 genes.

- 2-Oxoglutarate + L-Tryptophan <=> L-Glutamate + Indolepyruvate in the cytosol. L-Tryptophan:2-oxoglutarate aminotransferase (EC 2.6.1.1, 2.6.1.57, 2.6.1.27), encoded by NZ_CP035385_1_1581564_1580377 or NZ_CP035385_1_326841_328031.
- 2-Oxoglutarate + 5-Hydroxy-L-tryptophan <=> L-Glutamate + 5-Hydroxyindolepyruvate in the cytosol. 5-Hydroxy-L-tryptophan:2-oxoglutarate aminotransferase (EC 2.6.1.1, 2.6.1.57, 2.6.1.27), encoded by NZ_CP035385_1_1581564_1580377 or NZ_CP035385_1_326841_328031.
- H+ + 4-Hydroxyphenylacetate => CO2 + p-Cresol in the cytosol. 4-hydroxyphenylacetate carboxy-lyase (EC 4.1.1.83), encoded by NZ_CP035385_1_1441196_1438848.